A KEGG organism pathway
Organism: Oryctolagus cuniculus (rabbit) (Eukaryotes > Animals > Mammals > Lagomorpha)
The steps and any description are KEGG's general ones. This genome's genes are matched to them by orthology.

Reaction sequence 1:
1. ADP => dADP. dADP + Thioredoxin disulfide + H2O <=> Thioredoxin + ADP (R02017, EC 1.17.4.1). Catalysed by ribonucleoside-diphosphate reductase subunit M1: RRM1 (100345823); ribonucleoside-diphosphate reductase subunit M2: RRM2B (100337711), RRM2 (100346325).
2. dADP <=> dATP. ATP + dADP <=> ADP + dATP (R01137, EC 2.7.4.6). Catalysed by nucleoside-diphosphate kinase: NME4 (100341410), NME7 (100350174), NME6 (100354529), 100356016, NME1 (100533971), NME2 (100533972), NME3 (127486408); adenylate/nucleoside-diphosphate kinase: AK9 (100347665).
3. New starting compound: GDP => dGDP. dGDP + Thioredoxin disulfide + H2O <=> GDP + Thioredoxin (R02019, EC 1.17.4.1). Catalysed by ribonucleoside-diphosphate reductase subunit M1: RRM1; ribonucleoside-diphosphate reductase subunit M2: RRM2B, RRM2.
4. dGDP <=> dGTP. ATP + dGDP <=> ADP + dGTP (R01857, EC 2.7.4.6). Catalysed by nucleoside-diphosphate kinase: NME4, NME7, NME6, 100356016, NME1, NME2, NME3; adenylate/nucleoside-diphosphate kinase: AK9.
5. New starting compound: CDP => dCDP. dCDP + Thioredoxin disulfide + H2O <=> Thioredoxin + CDP (R02024, EC 1.17.4.1). Catalysed by ribonucleoside-diphosphate reductase subunit M1: RRM1; ribonucleoside-diphosphate reductase subunit M2: RRM2B, RRM2.
6. dCDP <=> dCTP. ATP + dCDP <=> ADP + dCTP (R02326, EC 2.7.4.6). Catalysed by nucleoside-diphosphate kinase: NME4, NME7, NME6, 100356016, NME1, NME2, NME3; adenylate/nucleoside-diphosphate kinase: AK9.
7. New starting compound: UDP <=> dUDP. dUDP + Thioredoxin disulfide + H2O <=> Thioredoxin + UDP (R02018, EC 1.17.4.1). Catalysed by ribonucleoside-diphosphate reductase subunit M1: RRM1; ribonucleoside-diphosphate reductase subunit M2: RRM2B, RRM2.
8. dUDP <=> dUTP. ATP + dUDP <=> ADP + dUTP (R02331, EC 2.7.4.6). Catalysed by nucleoside-diphosphate kinase: NME4, NME7, NME6, 100356016, NME1, NME2, NME3; adenylate/nucleoside-diphosphate kinase: AK9.

Reaction sequence 2:
1. AMP => IMP. AMP + H2O <=> IMP + Ammonia (R00181, EC 3.5.4.6). Catalysed by AMP deaminase: AMPD2 (100340249), AMPD1 (100344490), AMPD3 (100351884).
2. IMP => Inosine. IMP + H2O <=> Inosine + Orthophosphate (R01126, EC 3.1.3.5). Catalysed by 5'-nucleotidase: NT5C1A (100340672), NT5M (100342256), NT5C (100346932), NT5C2 (100347769), NT5DC4 (100355019), 100355797, 100356535; 5'-nucleotidase: NT5E (100356979).
3. From the substrate of step 1: AMP => Adenosine. AMP + H2O <=> Adenosine + Orthophosphate (R00183, EC 3.1.3.5). Catalysed by 5'-nucleotidase: NT5C1A, NT5M, NT5C, NT5C2, NT5DC4, 100355797, 100356535; 5'-nucleotidase: NT5E.
4. Adenosine => Inosine. Adenosine + H2O <=> Inosine + Ammonia (R01560, EC 3.5.4.4). Catalysed by adenosine deaminase: ADA (100346236); purine-nucleoside/S-methyl-5'-thioadenosine phosphorylase / adenosine deaminase: LACC1 (100340493).
5. Inosine <=> Hypoxanthine. Inosine + Orthophosphate <=> Hypoxanthine + alpha-D-Ribose 1-phosphate (R01863, EC 2.4.2.1). Catalysed by purine-nucleoside phosphorylase: PNP (100349854); purine-nucleoside/S-methyl-5'-thioadenosine phosphorylase / adenosine deaminase: LACC1.
6. Hypoxanthine => Xanthine. Hypoxanthine + NAD+ + H2O <=> Xanthine + NADH + H+ (R01768, EC 1.17.1.4). Catalysed by xanthine dehydrogenase/oxidase: XDH (100144327). Alternatively: Hypoxanthine + Oxygen + H2O <=> Xanthine + Hydrogen peroxide (R01769, EC 1.17.3.2). Catalysed by xanthine dehydrogenase/oxidase: XDH.
7. Xanthine => Urate. Xanthine + NAD+ + H2O <=> Urate + NADH + H+ (R02103, EC 1.17.1.4). Catalysed by xanthine dehydrogenase/oxidase: XDH. Alternatively: Xanthine + H2O + Oxygen <=> Urate + Hydrogen peroxide (R02107, EC 1.17.3.2). Catalysed by xanthine dehydrogenase/oxidase: XDH.

Reaction sequence 3:
1. UDP <=> dUDP. Reaction R02018 (RRM1, RRM2B, RRM2), as in step 7 of reaction sequence 1.
2. dUDP <=> dUTP. Reaction R02331 (NME4, NME7, NME6, 100356016, NME1, NME2, NME3, AK9), as in step 8 of reaction sequence 1.
3. dUTP => dUMP. dUTP + H2O <=> dUMP + Diphosphate (R02100, EC 3.6.1.23). Catalysed by dUTP diphosphatase: DUT (100341806), 100346219.
4. dUMP => dTMP. dUMP + 5,10-Methylenetetrahydrofolate <=> Dihydrofolate + dTMP (R02101, EC 2.1.1.45). Catalysed by thymidylate synthase: TYMS (100347408), 127488159.
5. dTMP => dTDP. ATP + dTMP <=> ADP + dTDP (R02094, EC 2.7.4.9). Catalysed by dTMP kinase: DTYMK (100341585).
6. dTDP <=> dTTP. ATP + dTDP <=> ADP + dTTP (R02093, EC 2.7.4.6). Catalysed by nucleoside-diphosphate kinase: NME4, NME7, NME6, 100356016, NME1, NME2, NME3; adenylate/nucleoside-diphosphate kinase: AK9.

Reaction sequence 4:
1. IMP => N6-(1,2-Dicarboxyethyl)-AMP. GTP + IMP + L-Aspartate <=> GDP + Orthophosphate + N6-(1,2-Dicarboxyethyl)-AMP (R01135, EC 6.3.4.4). Catalysed by adenylosuccinate synthase: ADSS1 (100337703), ADSS2 (100352188).
2. N6-(1,2-Dicarboxyethyl)-AMP => AMP. N6-(1,2-Dicarboxyethyl)-AMP <=> Fumarate + AMP (R01083, EC 4.3.2.2). Catalysed by adenylosuccinate lyase: ADSL (103352472).
3. AMP <=> ADP. ATP + AMP <=> 2 ADP (R00127, EC 2.7.4.3). Catalysed by adenylate kinase: AK8 (100338188), AK7 (100340105), AK5 (100343821), AK2 (100352295), AK1 (100354649), AK4 (100355805), 100356524; adenylate kinase: 100355082, AK6 (103349645); adenylate/nucleoside-diphosphate kinase: AK9. Alternatively: Nucleoside triphosphate + AMP <=> NDP + ADP (R00333, EC 2.7.4.10). Catalysed by nucleoside-triphosphate--adenylate kinase: AK3 (100008827).
4. ADP <=> ATP. ATP + NDP <=> ADP + Nucleoside triphosphate (R00331, EC 2.7.4.6). Catalysed by nucleoside-diphosphate kinase: NME4, NME7, NME6, 100356016, NME1, NME2, NME3; adenylate/nucleoside-diphosphate kinase: AK9.

Reaction sequence 5:
1. IMP => Xanthosine 5'-phosphate. IMP + NAD+ + H2O <=> Xanthosine 5'-phosphate + NADH + H+ (R01130, EC 1.1.1.205). Catalysed by IMP dehydrogenase: IMPDH2 (100355621), IMPDH1 (100357217).
2. Xanthosine 5'-phosphate => GMP. ATP + Xanthosine 5'-phosphate + Ammonia <=> AMP + Diphosphate + GMP (R01230, EC 6.3.5.2). Catalysed by GMP synthase (glutamine-hydrolysing): GMPS (100343988). Alternatively: ATP + Xanthosine 5'-phosphate + L-Glutamine + H2O <=> AMP + Diphosphate + GMP + L-Glutamate (R01231, EC 6.3.5.2). Catalysed by GMP synthase (glutamine-hydrolysing): GMPS.
3. GMP <=> GDP. ATP + GMP <=> ADP + GDP (R00332, EC 2.7.4.8). Catalysed by guanylate kinase: GUK1 (100354087).
4. GDP <=> GTP. ATP + GDP <=> ADP + GTP (R00330, EC 2.7.4.6). Catalysed by nucleoside-diphosphate kinase: NME4, NME7, NME6, 100356016, NME1, NME2, NME3; adenylate/nucleoside-diphosphate kinase: AK9.

Reaction sequence 6:
1. UMP <=> UDP. ATP + UMP <=> ADP + UDP (R00158, EC 2.7.4.14). Catalysed by UMP-CMP kinase: CMPK1 (100339994); UMP-CMP kinase 2, mitochondrial: CMPK2 (100348784).
2. UDP <=> UTP. ATP + UDP <=> ADP + UTP (R00156, EC 2.7.4.6). Catalysed by nucleoside-diphosphate kinase: NME4, NME7, NME6, 100356016, NME1, NME2, NME3; adenylate/nucleoside-diphosphate kinase: AK9.
3. UTP => CTP. ATP + UTP + Ammonia <=> ADP + Orthophosphate + CTP (R00571, EC 6.3.4.2). Catalysed by CTP synthase: CTPS2 (100348023), CTPS1 (100359217). Alternatively: ATP + UTP + L-Glutamine + H2O <=> ADP + Orthophosphate + CTP + L-Glutamate (R00573, EC 6.3.4.2). Catalysed by CTP synthase: CTPS2, CTPS1.
4. CTP <=> CDP. ATP + CDP <=> ADP + CTP (R00570, EC 2.7.4.6). Catalysed by nucleoside-diphosphate kinase: NME4, NME7, NME6, 100356016, NME1, NME2, NME3; adenylate/nucleoside-diphosphate kinase: AK9.

Reaction sequence 7:
1. GMP => Guanosine. GMP + H2O <=> Guanosine + Orthophosphate (R01227, EC 3.1.3.5). Catalysed by 5'-nucleotidase: NT5C1A, NT5M, NT5C, NT5C2, NT5DC4, 100355797, 100356535; 5'-nucleotidase: NT5E.
2. Guanosine <=> Guanine. Guanosine + Orthophosphate <=> Guanine + alpha-D-Ribose 1-phosphate (R02147, EC 2.4.2.1). Catalysed by purine-nucleoside phosphorylase: PNP; purine-nucleoside/S-methyl-5'-thioadenosine phosphorylase / adenosine deaminase: LACC1.
3. Guanine => Xanthine. Guanine + H2O <=> Xanthine + Ammonia (R01676, EC 3.5.4.3). Catalysed by guanine deaminase: GDA (100344028).
4. Xanthine => Urate. Reaction R02103 (XDH), as in step 7 of reaction sequence 2. Alternatively: Reaction R02107 (XDH), as in step 7 of reaction sequence 2.

Further reactions:
- ADP => AMP. ADP + H2O <=> AMP + Orthophosphate (R00122, EC 3.6.1.5). Catalysed by apyrase: ENTPD3 (100339644), ENTPD8 (100349881), ENTPD1 (100354213).
- Adenine <=> AMP. AMP + Diphosphate <=> Adenine + 5-Phospho-alpha-D-ribose 1-diphosphate (R00190, EC 2.4.2.7). Catalysed by adenine phosphoribosyltransferase: APRT (103346852).
- Hypoxanthine => IMP. IMP + Diphosphate <=> Hypoxanthine + 5-Phospho-alpha-D-ribose 1-diphosphate (R01132, EC 2.4.2.8). Catalysed by hypoxanthine phosphoribosyltransferase: HPRT1 (100126071).
- GDP => GMP. GDP + H2O <=> GMP + Orthophosphate (R00328, EC 3.6.1.5, 3.6.1.6). Catalysed by apyrase: ENTPD3, ENTPD8, ENTPD1; ectonucleoside triphosphate diphosphohydrolase 5/6: ENTPD5 (100341814), ENTPD6 (100342665); soluble calcium-activated nucleotidase 1: CANT1 (100352568); ectonucleoside triphosphate diphosphohydrolase 4: ENTPD4 (100345399).
- GMP => IMP. IMP + Ammonia + NADP+ <=> GMP + NADPH + H+ (R01134, EC 1.7.1.7). Catalysed by GMP reductase: GMPR (100342587), GMPR2 (100345192).
- Deoxyguanosine => dGMP. ATP + Deoxyguanosine <=> ADP + dGMP (R01967, EC 2.7.1.113). Catalysed by deoxycitidine/deoxyadenosine/deoxyguanosine kinase: DCK (100348589); deoxyguanosine kinase: DGUOK (100350069).
- dGMP => Deoxyguanosine. dGMP + H2O <=> Deoxyguanosine + Orthophosphate (R01968, EC 3.1.3.5, 3.1.3.89). Catalysed by 5'-nucleotidase: NT5C1A, NT5M, NT5C, NT5C2, NT5DC4, 100355797, 100356535; 5'-deoxynucleotidase: HDDC2 (100346721); 5'-nucleotidase: NT5E.
- Deoxyguanosine <=> Guanine. Deoxyguanosine + Orthophosphate <=> Guanine + 2-Deoxy-D-ribose 1-phosphate (R01969, EC 2.4.2.1). Catalysed by purine-nucleoside phosphorylase: PNP.
- Guanine => GMP. GMP + Diphosphate <=> Guanine + 5-Phospho-alpha-D-ribose 1-diphosphate (R01229, EC 2.4.2.8). Catalysed by hypoxanthine phosphoribosyltransferase: HPRT1.
- dGMP <=> dGDP. ATP + dGMP <=> ADP + dGDP (R02090, EC 2.7.4.8). Catalysed by guanylate kinase: GUK1.
- CDP => CMP. CDP + H2O <=> CMP + Orthophosphate (R00514, EC 3.6.1.5). Catalysed by apyrase: ENTPD3, ENTPD8, ENTPD1.
- UMP => Uridine. UMP + H2O <=> Uridine + Orthophosphate (R00963, EC 3.1.3.5). Catalysed by 5'-nucleotidase: NT5C1A, NT5M, NT5C, NT5C2, NT5DC4, 100355797, 100356535; 5'-nucleotidase: NT5E.
- Uridine => UMP. ATP + Uridine <=> ADP + UMP (R00964, EC 2.7.1.48). Catalysed by uridine kinase: UCKL1 (100353324), UCK2 (100354042), UCK1 (103345293), 127484968, 127485974.
- Uridine => UMP. GTP + Uridine <=> GDP + UMP (R00968, EC 2.7.1.48). Catalysed by uridine kinase: UCKL1, UCK2, UCK1, 127484968, 127485974.
- Uridine <=> Uracil. Uridine + Orthophosphate <=> Uracil + alpha-D-Ribose 1-phosphate (R01876, EC 2.4.2.3). Catalysed by uridine phosphorylase: UPP2 (100357575), UPP1 (100357952).
- CMP => Cytidine. CMP + H2O <=> Cytidine + Orthophosphate (R00511, EC 3.1.3.5, 3.1.3.91). Catalysed by 5'-nucleotidase: NT5C1A, NT5M, NT5C, NT5C2, NT5DC4, 100355797, 100356535; 5'-nucleotidase: NT5E; 7-methylguanosine nucleotidase: NT5C3A (100037712), NT5C3B (100341892).
- Cytidine => CMP. ATP + Cytidine <=> ADP + CMP (R00513, EC 2.7.1.48). Catalysed by uridine kinase: UCKL1, UCK2, UCK1, 127484968, 127485974.
- CMP <=> CDP. ATP + CMP <=> ADP + CDP (R00512, EC 2.7.4.14). Catalysed by UMP-CMP kinase: CMPK1; UMP-CMP kinase 2, mitochondrial: CMPK2.
- Cytidine => CMP. GTP + Cytidine <=> GDP + CMP (R00517, EC 2.7.1.48). Catalysed by uridine kinase: UCKL1, UCK2, UCK1, 127484968, 127485974.
- Cytidine => Uridine. Cytidine + H2O <=> Uridine + Ammonia (R01878, EC 3.5.4.5). Catalysed by cytidine deaminase: CDA (100342139).
- dCTP => dCMP. dCTP + H2O <=> dCMP + Diphosphate (R01668, EC 3.6.1.12). Catalysed by dCTP diphosphatase: DCTPP1 (100357182).
- dCMP => dUMP. dCMP + H2O <=> dUMP + Ammonia (R01663, EC 3.5.4.12). Catalysed by dCMP deaminase: DCTD (100339961).
- dUMP => dUDP. ATP + dUMP <=> ADP + dUDP (R02098, EC 2.7.4.9). Catalysed by dTMP kinase: DTYMK.
- dUMP => Deoxyuridine. dUMP + H2O <=> Deoxyuridine + Orthophosphate (R02102, EC 3.1.3.5, 3.1.3.89). Catalysed by 5'-nucleotidase: NT5C1A, NT5M, NT5C, NT5C2, NT5DC4, 100355797, 100356535; 5'-deoxynucleotidase: HDDC2; 5'-nucleotidase: NT5E.
- Deoxyuridine => dUMP. ATP + Deoxyuridine <=> ADP + dUMP (R02099, EC 2.7.1.21). Catalysed by thymidine kinase: TK2 (100341517), TK1 (100359019).
- dCMP => Deoxycytidine. dCMP + H2O <=> Deoxycytidine + Orthophosphate (R01664, EC 3.1.3.5, 3.1.3.89). Catalysed by 5'-nucleotidase: NT5C1A, NT5M, NT5C, NT5C2, NT5DC4, 100355797, 100356535; 5'-deoxynucleotidase: HDDC2; 5'-nucleotidase: NT5E.
- Deoxycytidine => dCMP. ATP + Deoxycytidine <=> ADP + dCMP (R01666, EC 2.7.1.74). Catalysed by deoxycitidine/deoxyadenosine/deoxyguanosine kinase: DCK.
- dCMP <=> dCDP. ATP + dCMP <=> ADP + dCDP (R01665, EC 2.7.4.14). Catalysed by UMP-CMP kinase: CMPK1; UMP-CMP kinase 2, mitochondrial: CMPK2.
- Deoxycytidine => Deoxyuridine. Deoxycytidine + H2O <=> Deoxyuridine + Ammonia (R02485, EC 3.5.4.5). Catalysed by cytidine deaminase: CDA.
- dTMP => Thymidine. dTMP + H2O <=> Thymidine + Orthophosphate (R01569, EC 3.1.3.5, 3.1.3.89). Catalysed by 5'-nucleotidase: NT5C1A, NT5M, NT5C, NT5C2, NT5DC4, 100355797, 100356535; 5'-deoxynucleotidase: HDDC2; 5'-nucleotidase: NT5E.
- Thymidine => dTMP. ATP + Thymidine <=> ADP + dTMP (R01567, EC 2.7.1.21). Catalysed by thymidine kinase: TK2, TK1.
- Thymidine <=> Thymine. Thymidine + Orthophosphate <=> Thymine + 2-Deoxy-D-ribose 1-phosphate (R01570, EC 2.4.2.4). Catalysed by thymidine phosphorylase: TYMP (100348459).
- dTDP => dTMP. dTDP + H2O <=> dTMP + Orthophosphate (R02092, EC 3.6.1.5). Catalysed by apyrase: ENTPD3, ENTPD8, ENTPD1.
- dTTP => dTDP. dTTP + H2O <=> dTDP + Orthophosphate (R02095, EC 3.6.1.5). Catalysed by apyrase: ENTPD3, ENTPD8, ENTPD1.
- dTTP => dTMP. dTTP + H2O <=> dTMP + Diphosphate (R11323, EC 3.6.1.9, 3.6.1.-). Catalysed by ectonucleotide pyrophosphatase/phosphodiesterase family member 1/3: ENPP1 (100009517), ENPP3 (100353278); putative bifunctional nucleoside triphosphate pyrophosphatase / methyltransferase: ASMTL (100352740).
- Adenosine <=> AMP. ATP + Adenosine <=> ADP + AMP (R00185, EC 2.7.1.20). Catalysed by adenosine kinase: ADK (100355968).
- Adenosine <=> Adenine. Adenosine + Orthophosphate <=> Adenine + alpha-D-Ribose 1-phosphate (R01561, EC 2.4.2.1). Catalysed by purine-nucleoside phosphorylase: PNP; purine-nucleoside/S-methyl-5'-thioadenosine phosphorylase / adenosine deaminase: LACC1.
- Xanthine => Xanthosine 5'-phosphate. Xanthosine 5'-phosphate + Diphosphate <=> Xanthine + 5-Phospho-alpha-D-ribose 1-diphosphate (R02142, EC 2.4.2.8). Catalysed by hypoxanthine phosphoribosyltransferase: HPRT1.
- Xanthosine 5'-phosphate => Xanthosine. Xanthosine 5'-phosphate + H2O <=> Xanthosine + Orthophosphate (R02719, EC 3.1.3.5). Catalysed by 5'-nucleotidase: NT5C1A, NT5M, NT5C, NT5C2, NT5DC4, 100355797, 100356535; 5'-nucleotidase: NT5E.
- Xanthosine <=> Xanthine. Xanthosine + Orthophosphate <=> Xanthine + alpha-D-Ribose 1-phosphate (R02297, EC 2.4.2.1). Catalysed by purine-nucleoside phosphorylase: PNP.
- ATP => ADP. ATP + H2O <=> ADP + Orthophosphate (R00086, EC 3.6.1.15, 3.6.1.5, 3.6.1.-). Catalysed by adenosinetriphosphatase: ENTPD2 (127487024); apyrase: ENTPD3, ENTPD8, ENTPD1; nucleoside-triphosphatase: NTPCR (100348163).
- ATP => AMP. ATP + H2O <=> AMP + Diphosphate (R00087, EC 3.6.1.9). Catalysed by ectonucleotide pyrophosphatase/phosphodiesterase family member 1/3: ENPP1, ENPP3.
- GTP => GDP. GTP + H2O <=> GDP + Orthophosphate (R00335, EC 3.6.1.5). Catalysed by apyrase: ENTPD3, ENTPD8, ENTPD1.
- GTP => GMP. GTP + H2O <=> GMP + Diphosphate (R00426, EC 3.6.1.9). Catalysed by ectonucleotide pyrophosphatase/phosphodiesterase family member 1/3: ENPP1, ENPP3.
- UTP => UDP. UTP + H2O <=> UDP + Orthophosphate (R00159, EC 3.6.1.5). Catalysed by apyrase: ENTPD3, ENTPD8, ENTPD1.
- UTP => UMP. UTP + H2O <=> UMP + Diphosphate (R00662, EC 3.6.1.9, 3.6.1.-). Catalysed by ectonucleotide pyrophosphatase/phosphodiesterase family member 1/3: ENPP1, ENPP3; putative bifunctional nucleoside triphosphate pyrophosphatase / methyltransferase: ASMTL.
- CTP => CMP. CTP + H2O <=> CMP + Diphosphate (R00515, EC 3.6.1.9, 3.6.1.-). Catalysed by ectonucleotide pyrophosphatase/phosphodiesterase family member 1/3: ENPP1, ENPP3; putative bifunctional nucleoside triphosphate pyrophosphatase / methyltransferase: ASMTL.
- CTP => CDP. CTP + H2O <=> CDP + Orthophosphate (R00569, EC 3.6.1.5). Catalysed by apyrase: ENTPD3, ENTPD8, ENTPD1.
- XTP => Xanthosine 5'-phosphate. XTP + H2O <=> Xanthosine 5'-phosphate + Diphosphate (R02720, EC 3.6.1.66). Catalysed by XTP/dITP diphosphohydrolase: ITPA (100345066).
- dIDP <=> dITP. ATP + dIDP <=> ADP + dITP (R03530, EC 2.7.4.6). Catalysed by nucleoside-diphosphate kinase: NME4, NME7, NME6, 100356016, NME1, NME2, NME3; adenylate/nucleoside-diphosphate kinase: AK9.
- dITP => 2'-Deoxyinosine 5'-phosphate. dITP + H2O <=> 2'-Deoxyinosine 5'-phosphate + Diphosphate (R03531, EC 3.6.1.66). Catalysed by XTP/dITP diphosphohydrolase: ITPA.
- 2'-Deoxyinosine 5'-phosphate => Deoxyinosine. 2'-Deoxyinosine 5'-phosphate + H2O <=> Deoxyinosine + Orthophosphate (R12958, EC 3.1.3.5, 3.1.3.89). Catalysed by 5'-nucleotidase: NT5C1A, NT5M, NT5C, NT5C2, NT5DC4, 100355797, 100356535; 5'-deoxynucleotidase: HDDC2; 5'-nucleotidase: NT5E.
- Deoxyinosine <=> Hypoxanthine. Deoxyinosine + Orthophosphate <=> Hypoxanthine + 2-Deoxy-D-ribose 1-phosphate (R02748, EC 2.4.2.1). Catalysed by purine-nucleoside phosphorylase: PNP.
- dIDP => 2'-Deoxyinosine 5'-phosphate. dIDP + H2O <=> 2'-Deoxyinosine 5'-phosphate + Orthophosphate (R10235, EC 3.6.1.64). Catalysed by U8 snoRNA-decapping enzyme: NUDT16 (100338666), 100338916.
- ITP => IDP. ITP + H2O <=> IDP + Orthophosphate (R00719, EC 3.6.1.5). Catalysed by apyrase: ENTPD3, ENTPD8, ENTPD1.
- IDP <=> ITP. ATP + IDP <=> ADP + ITP (R00722, EC 2.7.4.6). Catalysed by nucleoside-diphosphate kinase: NME4, NME7, NME6, 100356016, NME1, NME2, NME3; adenylate/nucleoside-diphosphate kinase: AK9.
- IDP => IMP. IDP + H2O <=> IMP + Orthophosphate (R00961, EC 3.6.1.5, 3.6.1.6, 3.6.1.64). Catalysed by apyrase: ENTPD3, ENTPD8, ENTPD1; ectonucleoside triphosphate diphosphohydrolase 5/6: ENTPD5, ENTPD6; soluble calcium-activated nucleotidase 1: CANT1; ectonucleoside triphosphate diphosphohydrolase 4: ENTPD4; U8 snoRNA-decapping enzyme: NUDT16, 100338916.
- dAMP <=> dADP. ATP + dAMP <=> ADP + dADP (R01547, EC 2.7.4.3). Catalysed by adenylate kinase: AK8, AK7, AK5, AK2, AK1, AK4, 100356524; adenylate kinase: 100355082, AK6; adenylate/nucleoside-diphosphate kinase: AK9.
- dAMP => Deoxyadenosine. dAMP + H2O <=> Deoxyadenosine + Orthophosphate (R02088, EC 3.1.3.5, 3.1.3.89). Catalysed by 5'-nucleotidase: NT5C1A, NT5M, NT5C, NT5C2, NT5DC4, 100355797, 100356535; 5'-deoxynucleotidase: HDDC2; 5'-nucleotidase: NT5E.
- Deoxyadenosine => dAMP. ATP + Deoxyadenosine <=> ADP + dAMP (R02089, EC 2.7.1.76). Catalysed by deoxycitidine/deoxyadenosine/deoxyguanosine kinase: DCK.
- Deoxyadenosine => Deoxyinosine. Deoxyadenosine + H2O <=> Deoxyinosine + Ammonia (R02556, EC 3.5.4.4). Catalysed by adenosine deaminase: ADA.
- Deoxyadenosine <=> Adenine. Deoxyadenosine + Orthophosphate <=> Adenine + 2-Deoxy-D-ribose 1-phosphate (R02557, EC 2.4.2.1). Catalysed by purine-nucleoside phosphorylase: PNP.

The pathway described above: Nucleotide metabolism - Oryctolagus cuniculus (rabbit)
KEGG pathway ocu01232
Class: Pathway map

Modules complete in this genome:
- Adenine ribonucleotide biosynthesis, IMP => ADP,ATP (M00049)
- Guanine ribonucleotide biosynthesis, IMP => GDP,GTP (M00050)
- Pyrimidine ribonucleotide biosynthesis, UMP => UDP/UTP,CDP/CTP (M00052)
- Deoxyribonucleotide biosynthesis, ADP/GDP/CDP/UDP => dATP/dGTP/dCTP/dUTP (M00053)
- Pyrimidine deoxyribonucleotide biosynthesis, UDP => dTTP (M00938)
- Guanine ribonucleotide degradation, GMP => Urate (M00959)
- Adenine ribonucleotide degradation, AMP => Urate (M00958)
